One subsystem of AGORA2 Enterococcus faecalis Merz96, a genome-scale metabolic model of Enterococcus faecalis Merz96, version 2.01: 4 reactions and 8 genes.

1. Adenine Phosphoribosyltransferase, EC 2.4.2.7, 2.4.2.8
   Adenine + 5-Phospho-alpha-D-ribose 1-diphosphate -> AMP + Diphosphate  (cytosol)
   Genes: EFGG_RS17790 or WP_002357441.1

2. Guanine Phosphoribosyltransferase, EC 2.4.2.22, 2.4.2.7, 2.4.2.8
   Guanine + 5-Phospho-alpha-D-ribose 1-diphosphate -> GMP + Diphosphate  (cytosol)
   Genes: EFGG_RS11920 or WP_002356260.1

3. Hypoxanthine Phosphoribosyltransferase (Hypoxanthine), EC 2.4.2.8
   Hypoxanthine + 5-Phospho-alpha-D-ribose 1-diphosphate -> IMP + Diphosphate  (cytosol)
   Genes: WP_002356260.1 or EFGG_RS11920

4. uracil phosphoribosyltransferase, EC 2.4.2.9
   5-Phospho-alpha-D-ribose 1-diphosphate + uracil -> Diphosphate + UMP  (cytosol)
   Genes: EFGG_RS17630 and (WP_002356624.1 or EFGG_RS17630 or EFGG_RS14825 or WP_002358353.1)

Subsystem: Nucleotide salvage pathway